One subsystem of Model Exported from COBRA Toolbox (emilpaulitz/PCM), a genome-scale metabolic model of an organism or community that the file does not name: 42 reactions and 21 genes.

1. A-CoA carboxylase, EC 6.4.1.2
   Adenosine 5-triphosphate + [FA0705] CoA 2:0 [Acetyl coenzyme A] + Bicarbonate → Adenosine 5-diphosphate + Orthophosphate + H+, proton + [FA0705] CoA 3:1;O2 [Malonyl-Coenzyme A]  (chloroplast)
   Genes: (AtCg00500 and ATN13_2G37030 and ATN13_5G23290 and ATN13_5G35930) or (AtCg00500 and ATN13_2G37030 and ATN13_5G24150 and ATN13_5G35930)

2. enoyl-(acyl carrier protein) reductase, EC 1.3.1.9
   NADH + H+, proton + [FA0706] 4:1(2E)-acp [But-2-enoyl-(acyl-carrier-protein)] → NAD+ + [FA0706] 4:0-acp [Butyryl-(acyl-carrier-protein)]  (chloroplast)
   Genes: ATN13_2G13930

3. ketoacyl-(ACP) synthase I, EC 2.3.1.41
   H+, proton + Malonyl-acyl-carrier-protein + [FA0706] 4:0-acp [Butyryl-(acyl-carrier-protein)] → CO2, carbon dioxide + holo-[acyl-carrier-protein] + [FA0706] 6:1;O-acp [3-Oxohexanoyl-(acyl-carrier-protein)]  (chloroplast)
   Genes: ATN13_5G45750
   Evidence: PMID 21081696

4. malonyl-CoA:[acyl-carrier-protein] S-malonyltransferase, EC 2.3.1.39, 2.3.1.85, 2.3.1.86, 2.3.1.-
   [FA0705] CoA 3:1;O2 [Malonyl-Coenzyme A] + holo-[acyl-carrier-protein] ⇌ CoA + Malonyl-acyl-carrier-protein  (chloroplast)
   Genes: ATN13_2G29320

5. ketoacyl-(ACP) synthase I, EC 2.3.1.41
   H+, proton + Malonyl-acyl-carrier-protein + [FA0706] 6:0-acp [Hexanoyl-(acyl-carrier-protein)] → CO2, carbon dioxide + holo-[acyl-carrier-protein] + [FA0706] 8:1;O-acp [3-Oxooctanoyl-(acyl-carrier-protein)]  (chloroplast)
   Genes: ATN13_5G45750
   Evidence: PMID 21081696

6. decanoyl-[acyl-carrier protein] hydrolase, EC 3.1.2.21
   H2O, water + [FA0706] 10:0-acp [Decanoyl-(acyl-carrier-protein)] ⇌ H+, proton + holo-[acyl-carrier-protein] + Decanoic acid  (chloroplast)

7. enoyl-(acyl carrier protein) reductase, EC 1.3.1.9
   NADH + H+, proton + [FA0706] 6:1(2E)-acp [trans-Hex-2-enoyl-(acyl-carrier-protein)] → NAD+ + [FA0706] 6:0-acp [Hexanoyl-(acyl-carrier-protein)]  (chloroplast)
   Genes: ATN13_2G13930

8. enoyl-(acyl carrier protein) reductase, EC 1.3.1.9
   NADH + H+, proton + [FA0706] 8:1(2E)-acp [trans-Oct-2-enoyl-(acyl-carrier-protein)] → NAD+ + [FA0706] 8:0-acp [Octanoyl-(acyl-carrier-protein)]  (chloroplast)
   Genes: ATN13_2G13930

9. ketoacyl-(ACP) synthase I, EC 2.3.1.41
   H+, proton + Malonyl-acyl-carrier-protein + [FA0706] 8:0-acp [Octanoyl-(acyl-carrier-protein)] → CO2, carbon dioxide + holo-[acyl-carrier-protein] + [FA0706] 10:1;O-acp [3-Oxodecanoyl-(acyl-carrier-protein)]  (chloroplast)
   Genes: ATN13_5G45750
   Evidence: PMID 21081696

10. dodecanoyl-[acyl-carrier-protein] hydrolase, EC 3.1.2.21
   H2O, water + [FA0706] 12:0-acp [Lauroyl-(acyl-carrier-protein)] ⇌ H+, proton + holo-[acyl-carrier-protein] + Dodecanoic acid  (chloroplast)
   Genes: At3g25110 or At4g13050

11. enoyl-(acyl carrier protein) reductase, EC 1.3.1.9
   NADH + H+, proton + [FA0706] 10:1(2E)-acp [10:1(2E)-acp [trans-Dec-2-enoyl-(acyl-carrier-protein)]] → NAD+ + [FA0706] 10:0-acp [Decanoyl-(acyl-carrier-protein)]  (chloroplast)
   Genes: ATN13_2G13930

12. ketoacyl-(ACP) synthase I, EC 2.3.1.41
   H+, proton + Malonyl-acyl-carrier-protein + [FA0706] 10:0-acp [Decanoyl-(acyl-carrier-protein)] → CO2, carbon dioxide + holo-[acyl-carrier-protein] + [FA0706] 12:1;O-acp [3-Oxododecanoyl-(acyl-carrier-protein)]  (chloroplast)
   Genes: ATN13_5G45750
   Evidence: PMID 21081696

13. octanoyl-[acyl-carrier protein] hydrolase, EC 3.1.2.21
   H2O, water + [FA0706] 8:0-acp [Octanoyl-(acyl-carrier-protein)] ⇌ holo-[acyl-carrier-protein] + Octanoic acid  (chloroplast)

14. 3-oxoacyl-(acyl-carrier-protein) reductase, EC 1.1.1.100
   NADPH + H+, proton + [FA0706] 12:1;O-acp [3-Oxododecanoyl-(acyl-carrier-protein)] → NADP+ + [FA0706] 12:0;O-acp [(R)-3-Hydroxydodecanoyl-(acyl-carrier-protein)]  (chloroplast)
   Genes: ATN13_1G32680

15. 3-hydroxyacyl-(acyl-carrier-protein) dehydratase, EC 4.2.1.59
   [FA0706] 12:0;O-acp [(R)-3-Hydroxydodecanoyl-(acyl-carrier-protein)] → H2O, water + [FA0706] 12:1(2E)-acp [trans-Dodec-2-enoyl-(acyl-carrier-protein)]  (chloroplast)
   Genes: ATN13_2G22010 or ATN13_5G18470
   Evidence: PMID 19101548

16. acyl-ACP Thioesterase, EC 3.1.2.14
   H2O, water + [FA0706] 16:0-acp [Hexadecanoyl-[acyl-carrier-protein]] → H+, proton + holo-[acyl-carrier-protein] + [FA0101] FA 16:0  (chloroplast)
   Genes: ATN13_1G17430
   Evidence: PMID 12061798

17. enoyl-(acyl carrier protein) reductase, EC 1.3.1.9
   NADH + H+, proton + [FA0706] 12:1(2E)-acp [trans-Dodec-2-enoyl-(acyl-carrier-protein)] → NAD+ + [FA0706] 12:0-acp [Lauroyl-(acyl-carrier-protein)]  (chloroplast)
   Genes: ATN13_2G13930

18. ketoacyl-(ACP) synthase I, EC 2.3.1.41
   H+, proton + Malonyl-acyl-carrier-protein + [FA0706] 12:0-acp [Lauroyl-(acyl-carrier-protein)] → CO2, carbon dioxide + holo-[acyl-carrier-protein] + [FA0706] 14:1;O-acp [3-Oxotetradecanoyl-(acyl-carrier-protein)]  (chloroplast)
   Genes: ATN13_5G45750
   Evidence: PMID 21081696

19. 3-oxoacyl-(acyl-carrier-protein) reductase, EC 1.1.1.100
   NADPH + H+, proton + [FA0706] 14:1;O-acp [3-Oxotetradecanoyl-(acyl-carrier-protein)] → NADP+ + [FA0706] 14:0;O-acp [(3R)-3-Hydroxytetradecanoyl-(acyl-carrier-protein)]  (chloroplast)
   Genes: ATN13_1G32680

20. 3-hydroxyacyl-(acyl-carrier-protein) dehydratase, EC 4.2.1.59
   [FA0706] 14:0;O-acp [(3R)-3-Hydroxytetradecanoyl-(acyl-carrier-protein)] → H2O, water + [FA0706] 14:1(2E)-acp [trans-Tetradec-2-enoyl-(acyl-carrier-protein)]  (chloroplast)
   Genes: ATN13_2G22010 or ATN13_5G18470
   Evidence: PMID 19101548

21. acyl-ACP Thioesterase, EC 3.1.2.14
   H2O, water + [FA0706] 18:0-acp [Stearoyl-(acyl-carrier-protein)] → H+, proton + holo-[acyl-carrier-protein] + [FA0101] FA 18:0  (chloroplast)
   Genes: ATN13_1G17430
   Evidence: PMID 12061798

22. enoyl-(acyl carrier protein) reductase, EC 1.3.1.9
   NADH + H+, proton + [FA0706] 14:1(2E)-acp [trans-Tetradec-2-enoyl-(acyl-carrier-protein)] → NAD+ + [FA0706] 14:0-acp [Tetradecanoyl-(acyl-carrier-protein)]  (chloroplast)
   Genes: ATN13_2G13930

23. ketoacyl-(ACP) synthase I, EC 2.3.1.41
   H+, proton + Malonyl-acyl-carrier-protein + [FA0706] 14:0-acp [Tetradecanoyl-(acyl-carrier-protein)] → CO2, carbon dioxide + holo-[acyl-carrier-protein] + [FA0706] 16:1;O-acp [3-Oxohexadecanoyl-(acyl-carrier-protein)]  (chloroplast)
   Genes: ATN13_5G45750
   Evidence: PMID 21081696

24. 3-oxoacyl-(acyl-carrier-protein) reductase, EC 1.1.1.100
   NADPH + H+, proton + [FA0706] 16:1;O-acp [3-Oxohexadecanoyl-(acyl-carrier-protein)] → NADP+ + [FA0706] 16:0;O-acp [(3R)-3-Hydroxypalmitoyl-(acyl-carrier-protein)]  (chloroplast)
   Genes: ATN13_1G32680

25. 3-hydroxyacyl-(acyl-carrier-protein) dehydratase, EC 4.2.1.59
   [FA0706] 16:0;O-acp [(3R)-3-Hydroxypalmitoyl-(acyl-carrier-protein)] → H2O, water + [FA0706] 16:1(2E)-acp [trans-Hexadec-2-enoyl-(acyl-carrier-protein)]  (chloroplast)
   Genes: ATN13_2G22010 or ATN13_5G18470
   Evidence: PMID 19101548

26. acyl-ACP Thioesterase, EC 3.1.2.14
   H2O, water + [FA0706] 18:1(9Z)-acp [Oleoyl-(acyl-carrier-protein)] → H+, proton + holo-[acyl-carrier-protein] + [FA0101] FA 18:1(9Z)  (chloroplast)
   Genes: ATN13_1G17430
   Evidence: PMID 12061798

27. enoyl-(acyl carrier protein) reductase, EC 1.3.1.9
   NADH + H+, proton + [FA0706] 16:1(2E)-acp [trans-Hexadec-2-enoyl-(acyl-carrier-protein)] → NAD+ + [FA0706] 16:0-acp [Hexadecanoyl-[acyl-carrier-protein]]  (chloroplast)
   Genes: ATN13_2G13930

28. ketoacyl-(ACP) synthase II, EC 2.3.1.179
   H+, proton + Malonyl-acyl-carrier-protein + [FA0706] 16:0-acp [Hexadecanoyl-[acyl-carrier-protein]] → CO2, carbon dioxide + holo-[acyl-carrier-protein] + [FA0706] 18:1;O-acp [3-Oxostearoyl-(acyl-carrier-protein)]  (chloroplast)

29. 3-oxoacyl-(acyl-carrier-protein) reductase, EC 1.1.1.100
   NADPH + H+, proton + [FA0706] 18:1;O-acp [3-Oxostearoyl-(acyl-carrier-protein)] → NADP+ + [FA0706] 18:0;O-acp [(R)-3-Hydroxyoctadecanoyl-(acyl-carrier-protein)]  (chloroplast)
   Genes: ATN13_1G32680

30. 3-hydroxyacyl-(acyl-carrier-protein) dehydratase, EC 4.2.1.59
   [FA0706] 18:0;O-acp [(R)-3-Hydroxyoctadecanoyl-(acyl-carrier-protein)] → H2O, water + [FA0706] 18:1(2E)-acp [trans-Octadec-2-enoyl-(acyl-carrier-protein)]  (chloroplast)
   Genes: ATN13_2G22010 or ATN13_5G18470
   Evidence: PMID 19101548

31. tetradecanoyl-[acyl-carrier protein] hydrolase, EC 3.1.2.14
   H2O, water + [FA0706] 14:0-acp [Tetradecanoyl-(acyl-carrier-protein)] → holo-[acyl-carrier-protein] + Tetradecanoic acid  (chloroplast)
   Genes: At3g25110 or At4g13050
   Note: Imported from aragem model, gpr from Uniprot

32. enoyl-(acyl carrier protein) reductase, EC 1.3.1.9
   NADH + H+, proton + [FA0706] 18:1(2E)-acp [trans-Octadec-2-enoyl-(acyl-carrier-protein)] → NAD+ + [FA0706] 18:0-acp [Stearoyl-(acyl-carrier-protein)]  (chloroplast)
   Genes: ATN13_2G13930

33. stearoyl-(acyl-carrier-protein) 9-desaturase, EC 1.14.19.2
   O2, oxygen + 2 H+, proton + 2 Reduced ferredoxin + [FA0706] 18:0-acp [Stearoyl-(acyl-carrier-protein)] → 2 H2O, water + 2 Oxidized ferredoxin + [FA0706] 18:1(9Z)-acp [Oleoyl-(acyl-carrier-protein)]  (chloroplast)
   Genes: ATN13_1G42430 or ATN13_2G42800 or ATN13_3G11670 or ATN13_3G11690 or ATN13_5G24000 or ATN13_5G24010
   Evidence: PMID 17072561

34. 3-oxoacyl-(acyl-carrier-protein) reductase, EC 1.1.1.100
   NADPH + H+, proton + [FA0706] 4:0-acp [Acetoacetyl-(acyl-carrier-protein)] → NADP+ + [FA0706] 4:0;3OH-acp [(3R)-3-Hydroxybutanoyl-(acyl-carrier-protein)]  (chloroplast)
   Genes: ATN13_1G32680

35. 3-hydroxyacyl-(acyl-carrier-protein) dehydratase, EC 4.2.1.59
   [FA0706] 4:0;3OH-acp [(3R)-3-Hydroxybutanoyl-(acyl-carrier-protein)] → H2O, water + [FA0706] 4:1(2E)-acp [But-2-enoyl-(acyl-carrier-protein)]  (chloroplast)
   Genes: ATN13_2G22010 or ATN13_5G18470
   Evidence: PMID 19101548

36. 3-oxoacyl-(acyl-carrier-protein) reductase, EC 1.1.1.100
   NADPH + H+, proton + [FA0706] 6:1;O-acp [3-Oxohexanoyl-(acyl-carrier-protein)] → NADP+ + [FA0706] 6:0;O-acp [(R)-3-Hydroxyhexanoyl-(acyl-carrier-protein)]  (chloroplast)
   Genes: ATN13_1G32680

37. 3-hydroxyacyl-(acyl-carrier-protein) dehydratase, EC 4.2.1.59
   [FA0706] 6:0;O-acp [(R)-3-Hydroxyhexanoyl-(acyl-carrier-protein)] → H2O, water + [FA0706] 6:1(2E)-acp [trans-Hex-2-enoyl-(acyl-carrier-protein)]  (chloroplast)
   Genes: ATN13_2G22010 or ATN13_5G18470
   Evidence: PMID 19101548

38. 3-oxoacyl-(acyl-carrier-protein) reductase, EC 1.1.1.100
   NADPH + H+, proton + [FA0706] 8:1;O-acp [3-Oxooctanoyl-(acyl-carrier-protein)] → NADP+ + [FA0706] 8:1;O-acp [(3R)-3-Hydroxyoctanoyl-(acyl-carrier-protein)]  (chloroplast)
   Genes: ATN13_1G32680

39. 3-hydroxyacyl-(acyl-carrier-protein) dehydratase, EC 4.2.1.59
   [FA0706] 8:1;O-acp [(3R)-3-Hydroxyoctanoyl-(acyl-carrier-protein)] → H2O, water + [FA0706] 8:1(2E)-acp [trans-Oct-2-enoyl-(acyl-carrier-protein)]  (chloroplast)
   Genes: ATN13_2G22010 or ATN13_5G18470
   Evidence: PMID 19101548

40. 3-oxoacyl-(acyl-carrier-protein) reductase, EC 1.1.1.100
   NADPH + H+, proton + [FA0706] 10:1;O-acp [3-Oxodecanoyl-(acyl-carrier-protein)] → NADP+ + [FA0706] 10:0;O-acp [(R)-3-Hydroxydecanoyl-(acyl-carrier-protein)]  (chloroplast)
   Genes: ATN13_1G32680

41. 3-hydroxyacyl-(acyl-carrier-protein) dehydratase, EC 4.2.1.59
   [FA0706] 10:0;O-acp [(R)-3-Hydroxydecanoyl-(acyl-carrier-protein)] → H2O, water + [FA0706] 10:1(2E)-acp [10:1(2E)-acp [trans-Dec-2-enoyl-(acyl-carrier-protein)]]  (chloroplast)
   Genes: ATN13_2G22010 or ATN13_5G18470
   Evidence: PMID 19101548

42. ketoacyl-(ACP) synthase III, EC 2.3.1.180
   [FA0705] CoA 2:0 [Acetyl coenzyme A] + H+, proton + Malonyl-acyl-carrier-protein → CoA + CO2, carbon dioxide + [FA0706] 4:0-acp [Acetoacetyl-(acyl-carrier-protein)]  (chloroplast)
   Genes: ATN13_1G55760
   Evidence: PMID 20547590

Genes: ATN13_2G29320, AtCg00500, ATN13_2G37030, ATN13_5G23290, ATN13_5G35930, ATN13_5G24150, ATN13_2G13930, ATN13_1G17430, ATN13_2G22010, ATN13_5G18470, ATN13_1G32680, ATN13_5G45750, ATN13_1G55760, ATN13_1G42430, ATN13_2G42800, ATN13_3G11670, ATN13_3G11690, ATN13_5G24000, ATN13_5G24010, At3g25110, At4g13050

Subsystem: fatty acid synthesis